Alternate Carbon Metabolism in an organism or community that the file does not name
Subsystem of bg11-EX_photon_e:95.61-rnase_mutant_30Context_Model (extrevaro/e-merlin), a genome-scale metabolic model of an organism or community that the file does not name. It holds 13 reactions and 17 genes.
The model file names no subsystems; reactions are grouped by the subsystem or pathway that their identifiers have in BiGG, VMH, KEGG or MetaCyc, so a group may be only a fragment of its pathway.

1. Alcohol dehydrogenase (glycerol), EC 1.1.1.21, 1.1.1.72
   H+ + NADH + D-Glyceraldehyde <-> NAD+ + Glycerol  (cytosol)
   Genes: SGL_RS04900

2. Glycerol dehydrogenase, EC 1.1.1.6
   NAD+ + Glycerol -> H+ + NADH + Dihydroxyacetone  (cytosol)
   Genes: SGL_RS11025

3. Glycerol kinase, EC 2.7.1.30
   ATP C10H12N5O13P3 + Glycerol -> ADP C10H12N5O10P2 + H+ + Glycerol 3-phosphate  (cytosol)
   Genes: SGL_RS11095

4. Hydroxypyruvate reductase (NADH), EC 1.1.1.26, 1.1.1.29, 1.1.1.81
   H+ + NADH + Hydroxypyruvate -> NAD+ + (R)-Glycerate  (cytosol)
   Genes: SGL_RS08600 or SGL_RS17385

5. Tartronate semialdehyde reductase, EC 1.1.1, 1.1.1.60
   H+ + NADH + 2-Hydroxy-3-oxopropanoate <-> NAD+ + (R)-Glycerate  (cytosol)
   Genes: SGL_RS13640

6. Deoxyribose-phosphate aldolase, EC 4.1.2.4
   2-Deoxy-D-ribose 5-phosphate -> Acetaldehyde + Glyceraldehyde 3-phosphate  (cytosol)
   Genes: SGL_RS07490

7. Phosphomannomutase, EC 5.4.2.8
   D-Mannose 1-phosphate <-> D-Mannose 6-phosphate  (cytosol)
   Genes: SGL_RS09775 or SGL_RS17400

8. Mannose-6-phosphate isomerase, EC 5.3.1.8
   D-Mannose 6-phosphate <-> D-Fructose 6-phosphate  (cytosol)
   Genes: SGL_RS14110

9. Phosphopentomutase, EC 5.4.2, 5.4.2.2, 5.4.2.7
   Alpha-D-Ribose 1-phosphate <-> Alpha-D-Ribose 5-phosphate  (cytosol)
   Genes: SGL_RS07655

10. Phosphofructokinase, EC 2.7.1.11, 2.7.1.144, 2.7.1.56
   ATP C10H12N5O13P3 + D-Tagatose 6-phosphate -> ADP C10H12N5O10P2 + H+ + D-Tagatose 1,6-biphosphate  (cytosol)
   Genes: SGL_RS03255

11. Phosphoglucomutase, EC 5.4.2.2, 5.4.2.5, 5.4.2.8
   D-Glucose 1-phosphate <-> D-Glucose 6-phosphate  (cytosol)
   Genes: SGL_RS17740

12. Phosphoglycolate phosphatase, EC 3.1.3.18
   H2O + 2-Phosphoglycolate -> Phosphate + Glycolate C2H3O3  (cytosol)
   Genes: SGL_RS04365 or SGL_RS06975 or SGL_RS18055

13. UDPglucose 4-epimerase, EC 5.1.3.2
   UDPglucose <-> UDPgalactose  (cytosol)
   Genes: SGL_RS08980

Genes: SGL_RS04900, SGL_RS11025, SGL_RS11095, SGL_RS08600, SGL_RS17385, SGL_RS07490, SGL_RS14110, SGL_RS09775, SGL_RS17400, SGL_RS07655, SGL_RS03255, SGL_RS17740, SGL_RS13640, SGL_RS04365, SGL_RS06975, SGL_RS18055, SGL_RS08980